Cardiolipin Biosynthesis CL(i-13:0/20:0/i-22:0/23:0) (SMP0711991)

Organism: Rattus norvegicus
Category: Metabolite Pathway / Metabolic
Propagated by homology from SMP0246246

Description:
Cardiolipin (CL) is an important component of the inner mitochondrial membrane where it constitutes about 20% of the total lipid composition. It is essential for the optimal function of numerous enzymes that are involved in mitochondrial energy metabolism (Wikipedia). Cardiolipin biosynthesis occurs mainly in the mitochondria, but there also exists an alternative synthesis route for CDP-diacylglycerol that takes place in the endoplasmic reticulum. This second route may supplement this pathway. All membrane-localized enzymes are coloured dark green in the image. First, dihydroxyacetone phosphate (or glycerone phosphate) from glycolysis is used by the cytosolic enzyme glycerol-3-phosphate dehydrogenase [NAD(+)] to synthesize sn-glycerol 3-phosphate. Second, the mitochondrial outer membrane enzyme glycerol-3-phosphate acyltransferase esterifies an acyl-group to the sn-1 position of sn-glycerol 3-phosphate to form 1-acyl-sn-glycerol 3-phosphate (lysophosphatidic acid or LPA). Third, the enzyme 1-acyl-sn-glycerol-3-phosphate acyltransferase converts LPA into phosphatidic acid (PA or 1,2-diacyl-sn-glycerol 3-phosphate) by esterifying an acyl-group to the sn-2 position of the glycerol backbone. PA is then transferred to the inner mitochondrial membrane to continue cardiolipin synthesis. Fourth, magnesium-dependent phosphatidate cytidylyltransferase catalyzes the conversion of PA into CDP-diacylglycerol. Fifth, CDP-diacylglycerol--glycerol-3-phosphate 3-phosphatidyltransferase synthesizes phosphatidylglycerophosphate (PGP). Sixth, phosphatidylglycerophosphatase and protein-tyrosine phosphatase dephosphorylates PGP to form phosphatidylglycerol (PG). Last, cardiolipin synthase catalyzes the synthesis of cardiolipin by transferring a phosphatidyl group from a second CDP-diacylglycerol to PG. It requires a divalent metal cation cofactor.

References:
PMID 15057822, PMID 22673903, PMID 15489334, PMID 15632090